One subsystem of pcm.v1 (emilpaulitz/PCM), a genome-scale metabolic model of Arabidopsis thaliana: 11 reactions and 18 genes.

reaction | equation | compartment | EC | gene rule | PMID
phospholipase D | H2O, water [cytosol] + [GP0101] PC(16:0/18:2(9Z,12Z)) [outerChloroplastEnvelopeMembrane] → Choline [cytosol] + H+, proton [cytosol] + [GP1001] PA(16:0/18:2(9Z,12Z)), eukaryotic [outerChloroplastEnvelopeMembrane] | several | 3.1.4.4 | PLDBETA1 [At2g42010] or PLDP2 [At3g05630] or PLDALPHA1 [At3g15730] or PLDP1 [At3g16785] or PLDBETA2 [At4g00240] or PLDGAMMA3 [At4g11840] or PLDGAMMA1 [At4g11850] or PLDALPHA3 [At5g25370] | -
phospholipase D | H2O, water [cytosol] + [GP0101] PC(18:1(9Z)_18:2(9Z,12Z)) [outerChloroplastEnvelopeMembrane] → Choline [cytosol] + H+, proton [cytosol] + [GP1001] PA(18:1(9Z)_18:2(9Z,12Z)) [outerChloroplastEnvelopeMembrane] | several | 3.1.4.4 | PLDBETA1 [At2g42010] or PLDP2 [At3g05630] or PLDALPHA1 [At3g15730] or PLDP1 [At3g16785] or PLDBETA2 [At4g00240] or PLDGAMMA3 [At4g11840] or PLDGAMMA1 [At4g11850] or PLDALPHA3 [At5g25370] | -
phospholipase D | H2O, water [cytosol] + [GP0101] PC(18:2(9Z,12Z)/18:2(9Z,12Z)) [outerChloroplastEnvelopeMembrane] → Choline [cytosol] + H+, proton [cytosol] + [GP1001] PA(18:2(9Z,12Z)/18:2(9Z,12Z)) [outerChloroplastEnvelopeMembrane] | several | 3.1.4.4 | PLDBETA1 [At2g42010] or PLDP2 [At3g05630] or PLDALPHA1 [At3g15730] or PLDP1 [At3g16785] or PLDBETA2 [At4g00240] or PLDGAMMA3 [At4g11840] or PLDGAMMA1 [At4g11850] or PLDALPHA3 [At5g25370] | -
phosphatidylethanolamine 2-acylhydrolase | H2O, water + Phosphatidylethanolamine → Fatty acid + 1-Acyl-sn-glycero-3-phosphoethanolamine | chloroplast | - | - | -
phosphatidylethanolamine 1-acylhydrolase | H2O, water + Phosphatidylethanolamine → Fatty acid + 2-Acyl-sn-glycero-3-phosphoethanolamine | chloroplast | - | AT3G62590 [At3g62590] or DGL [At1g05800] or AT3G61680 [At3g61680] or AT1G02660 [At1g02660] or DAD1 [At2g44810] | -
3-sn-phosphatidyl-L-serine sn-1 acylhydrolase | H2O, water + Phosphatidylserine → Fatty acid + 2-Acyl-sn-glycero-3-phosphoserine | chloroplast | - | AT3G62590 [At3g62590] or DGL [At1g05800] or AT3G61680 [At3g61680] or AT1G02660 [At1g02660] or DAD1 [At2g44810] | -
acyl-CoA:1-acyl-sn-glycero-3-phosphoethanolamine O-acyltransferase | CoA + Phosphatidylethanolamine → Acyl-CoA + 1-Acyl-sn-glycero-3-phosphoethanolamine | chloroplast | - | - | -
acyl-CoA:1-acyl-sn-glycero-3-phosphocholine O-acyltransferase | Acyl-CoA + 1-Acyl-sn-glycero-3-phosphocholine → CoA + Phosphatidylcholine | chloroplast | - | - | -
phosphatidylcholine 2-acylhydrolase | H2O, water + Phosphatidylcholine → 1-Acyl-sn-glycero-3-phosphocholine + Fatty acid | chloroplast | - | - | -
phosphatidylcholine 1-acylhydrolase | H2O, water + Phosphatidylcholine → Fatty acid + 2-Acyl-sn-glycero-3-phosphocholine | chloroplast | - | AT3G62590 [At3g62590] or DGL [At1g05800] or AT3G61680 [At3g61680] or AT1G02660 [At1g02660] or DAD1 [At2g44810] | -
sn-glycerol-3-phosphate:NADP+ 2-oxidoreductase | NADP+ + sn-Glycerol 3-phosphate → NADPH + H+, proton + Dihydroxyacetone phosphate | chloroplast | - | GRMZM2G063258_T02.CDS or GRMZM2G063258_T03.CDS or GRMZM2G063258_T05.CDS or GRMZM2G063258_T04.CDS or GRMZM2G063258_T01.CDS | -

Subsystem: glycerophospholipid metabolism